Generated by homology with MetaCyc database (JunGeng/Microbiota-D3): poly(ribitol phosphate) wall teichoic acid biosynthesis I (B. subtilis)
Organism: Streptococcus parasanguinis ATCC 15912
6 reactions and 6 genes.

reaction | equation | compartment | EC | gene rule | PMID
GLCNACPTRANS-RXN: undecaprenyl-phosphate N-acetylglucosaminyl 1-phosphate transferase;UDP-N-acetylglucosaminemdashundecaprenyl-phosphate N-acetylglucosaminephosphotransferase | di-trans,octa-cis-undecaprenyl phosphate + UDP-N-acetyl-alpha-D-glucosamine => N-acetyl-alpha-D-glucosaminyldiphospho-ditrans,octacis-undecaprenol + UMP | system | 2.7.8.33 | HMPREF0833_RS09645 [WP_013904701.1] | -
TEICHOICSYN2-RXN: N-acetylglucosaminyldiphosphoundecaprenol N-acetyl-beta-D-mannosaminyltransferase;UDP-N-acetylmannosamine transferase | N-acetyl-alpha-D-glucosaminyldiphospho-ditrans,octacis-undecaprenol + UDP-N-acetyl-alpha-D-mannosamine => ManNAc-GlcNAc-PP-undecaprenol + H+ + UDP | system | 2.4.1.187 | HMPREF0833_RS06775 [WP_013904304.1] | -
RXN-18029: teichoic acid transporter | ATP + H2O => ADP + H+ + phosphate | system | - | HMPREF0833_RS01535 [WP_013903392.1] | -
UDPGLCNACEPIM-RXN: UDP-N-acetylglucosamine 2-epimerase;UDP-N-acetyl glucosamine 2-epimerase | UDP-N-acetyl-alpha-D-glucosamine <=> UDP-N-acetyl-alpha-D-mannosamine | system | 5.1.3.14 | wecB [WP_013904298.1] or wecB [WP_013904481.1] | -
RXN-18013: D-alanine carrier protein:PG D-alanyltransferase | D-Ala-DltC + L-1-PHOSPHATIDYL-GLYCEROL => 1-Phosphatidyl-2-O-D-Ala-Glycerol + ACP | system | - | dltD [WP_013904338.1] | -
RXN-18014: D-alanine--[D-alanyl carrier protein] ligase;D-alanine--[D-alanine carrier protein] ligase | ATP + D-alanine + ACP => AMP + D-Ala-DltC + diphosphate | system | 6.2.1.54 | dltA [WP_013904339.1] | -